One subsystem of AGORA2 Escherichia coli 2850750, a genome-scale metabolic model of Escherichia coli 2850750, version 2.01: 15 reactions and 20 genes.

1. galactose-6-phosphate isomerase, EC 5.3.1.26
   6-Phospho-D-galactose <=> D-Tagatose 6-phosphate  (cytosol)
   Genes: WP_000151734.1 or EC2850750_RS01380

2. Galactitol-1-phosphate dehydrogenase, EC 1.1.1.251
   Galactitol 1-phosphate + NAD+ <=> H+ + NADH + D-Tagatose 6-phosphate  (cytosol)
   Genes: (EC2850750_RS08895 or WP_000844200.1) or (WP_000844200.1 or EC2850750_RS08895)

3. galactonate dehydratase, EC 4.2.1.6
   D-Galactonate => 2-Dehydro-3-deoxy-D-galactonate + H2O  (cytosol)
   Genes: EC2850750_RS22050 or EC2850750_RS22050

4. 2-dehydro-3-deoxygalactonokinase, EC 2.7.1.58
   2-Dehydro-3-deoxy-D-galactonate + ATP => 2-Dehydro-3-deoxy-D-galactonate 6-phosphate + ADP + H+  (cytosol)
   Genes: EC2850750_RS22060

5. 2-dehydro-3-deoxy-6-phosphogalactonate aldolase, EC 4.1.2.21
   2-Dehydro-3-deoxy-D-galactonate 6-phosphate <=> Glyceraldehyde 3-phosphate + Pyruvate  (cytosol)
   Genes: EC2850750_RS22055 or EC2850750_RS18725

6. Tagatose-bisphosphate aldolase, EC 4.1.2.40
   D-Tagatose 1,6-biphosphate <=> Dihydroxyacetone phosphate + Glyceraldehyde 3-phosphate  (cytosol)
   Genes: EC2850750_RS19270

7. galactitol-1-phosphate:NAD+ oxidoreductase
   Galactitol 1-phosphate + NAD+ <=> L-Tagatose 6-phosphate + NADH  (cytosol)
   Genes: EC2850750_RS08895 or WP_000844200.1

8. 3-Ketolactose galactohydrolase
   3-Ketolactose + H2O <=> 3-Keto-beta-D-galactose + beta D-glucose  (cytosol)
   Genes: EC2850750_RS02875

9. b-galactosidase, EC 3.2.1.23
   H2O + Lactose => D-Galactose + D-glucose  (cytosol)
   Genes: EC2850750_RS02875 or EC2850750_RS02875

10. Galactokinase, EC 2.7.1.6
   ATP + D-Galactose => ADP + D-galactopyranose 1-phosphate + H+  (cytosol)
   Genes: EC2850750_RS05110 or WP_000053418.1

11. Galactose-1-Phosphate Uridylyltransferase, EC 2.7.7.10, 2.7.7.64
   D-galactopyranose 1-phosphate + H+ + UTP <=> Diphosphate + UDP-D-galactose(2-)  (cytosol)
   Genes: WP_000191508.1 or EC2850750_RS05115

12. UDPglucose 4-Epimerase, EC 5.1.3.2
   UDPglucose <=> UDP-D-galactose(2-)  (cytosol)
   Genes: WP_001460641.1 or EC2850750_RS05120

13. UDPglucose-Hexose-1-Phosphate Uridylyltransferase, EC 2.7.7.12
   D-galactopyranose 1-phosphate + UDPglucose <=> D-Glucose 1-phosphate + UDP-D-galactose(2-)  (cytosol)

14. UTP-Glucose-1-Phosphate Uridylyltransferase, EC 2.7.7.9
   D-Glucose 1-phosphate + H+ + UTP <=> Diphosphate + UDPglucose  (cytosol)
   Genes: EC2850750_RS08135 or WP_001387793.1 or EC2850750_RS09125

15. 1,4-Lactone hydroxyacylhydrolase
   1,4-Lactone + H2O <=> 4-Hydroxyacid + H+  (cytosol)
   Genes: WP_000635545.1

Subsystem: Galactose metabolism